Phenylalanine metabolism in Lactiplantibacillus plantarum
Subsystem of Lactobacillus plantarum strain CGMCC 8198 (Tjmoutinho/Lactobacillus), a genome-scale metabolic model of Lactiplantibacillus plantarum. It holds 3 reactions and 5 genes.
The model file names no subsystems; reactions are grouped by the subsystem or pathway that their identifiers have in BiGG, VMH, KEGG or MetaCyc, so a group may be only a fragment of its pathway.

1. 2-phenylacetamide amidohydrolase (rxn01843_c), EC 3.5.1.4
   H2O + H+ + 2-Phenylacetamide <-> NH3 + PACT  (cytosol)
   Genes: 1590_._308_._peg_._34

2. acetaldehyde:NAD+ oxidoreductase (CoA-acetylating) (rxn00171_c), EC 1.2.1.10
   NAD + CoA + Acetaldehyde <-> NADH + Acetyl-CoA + H+  (cytosol)
   Genes: 1590_._308_._peg_._2572 or 1590_._308_._peg_._2955

3. L-Phenylalanine:2-oxoglutarate aminotransferase (rxn00493_c), EC 2.6.1.1, 2.6.1.5, 2.6.1.57
   2-Oxoglutarate + L-Phenylalanine <-> L-Glutamate + Phenylpyruvate  (cytosol)
   Genes: (1590_._308_._peg_._2100 or 1590_._308_._peg_._2101) and 1590_._308_._peg_._2100

Genes: 1590_._308_._peg_._34, 1590_._308_._peg_._2572, 1590_._308_._peg_._2955, 1590_._308_._peg_._2100, 1590_._308_._peg_._2101